Reactions with no subsystem in Komagataella phaffii GS115 (part 53 of 117)
Subsystem of modelPP_COL (edkerk/pcSecYeastSpecies), a genome-scale metabolic model of Komagataella phaffii GS115. It holds 18080 reactions and 849 genes.

reaction | equation | compartment | EC | gene rule | PMID
EHGLAT_no_2_fwd_complex_formation | PAS_chr4_0974_folding -> EHGLAT_no_2_fwd_complex | cytoplasm | - | - | -
ENO_no_1_fwd_complex_formation | PAS_chr3_0082_folding -> ENO_no_1_fwd_complex | cytoplasm | - | - | -
ENO_no_1_rvs_complex_formation | PAS_chr3_0082_folding -> ENO_no_1_rvs_complex | cytoplasm | - | - | -
ETHAK_no_1_fwd_complex_formation | PAS_chr1-4_0390_folding -> ETHAK_no_1_fwd_complex | cytoplasm | - | - | -
FACOAL160_no_1_fwd_complex_formation | PAS_chr2-1_0785_folding -> FACOAL160_no_1_fwd_complex | cytoplasm | - | - | -
FACOAL160_no_2_fwd_complex_formation | PAS_chr4_0352_folding -> FACOAL160_no_2_fwd_complex | cytoplasm | - | - | -
FACOAL181_no_1_fwd_complex_formation | PAS_chr2-1_0785_folding -> FACOAL181_no_1_fwd_complex | cytoplasm | - | - | -
FACOAL181_no_2_fwd_complex_formation | PAS_chr4_0352_folding -> FACOAL181_no_2_fwd_complex | cytoplasm | - | - | -
FACOAL182_no_1_fwd_complex_formation | PAS_chr2-1_0785_folding -> FACOAL182_no_1_fwd_complex | cytoplasm | - | - | -
FACOAL182_no_2_fwd_complex_formation | PAS_chr4_0352_folding -> FACOAL182_no_2_fwd_complex | cytoplasm | - | - | -
FBP26_no_1_fwd_complex_formation | PAS_chr2-1_0110_folding -> FBP26_no_1_fwd_complex | cytoplasm | - | - | -
FBP26_no_2_fwd_complex_formation | PAS_chr2-1_0870_folding -> FBP26_no_2_fwd_complex | cytoplasm | - | - | -
FDH_no_1_fwd_complex_formation | PAS_chr3_0932_folding -> FDH_no_1_fwd_complex | cytoplasm | - | - | -
FDH_no_2_fwd_complex_formation | PAS_chr4_0593_folding -> FDH_no_2_fwd_complex | cytoplasm | - | - | -
FMNAT_no_1_fwd_complex_formation | PAS_chr1-3_0240_folding -> FMNAT_no_1_fwd_complex | cytoplasm | - | - | -
FRTT_no_1_fwd_complex_formation | PAS_chr3_1007_folding -> FRTT_no_1_fwd_complex | cytoplasm | - | - | -
FTHFCL_no_1_fwd_complex_formation | PAS_chr4_0247_folding -> FTHFCL_no_1_fwd_complex | cytoplasm | - | - | -
G3PT_no_1_fwd_complex_formation | PAS_chr2-1_0016_folding -> G3PT_no_1_fwd_complex | cytoplasm | - | - | -
G5SD_no_1_fwd_complex_formation | PAS_chr4_0665_folding -> G5SD_no_1_fwd_complex | cytoplasm | - | - | -
G6PDH2_no_1_fwd_complex_formation | PAS_chr2-1_0308_folding -> G6PDH2_no_1_fwd_complex | cytoplasm | - | - | -
GALU_no_1_fwd_complex_formation | PAS_chr1-3_0122_folding -> GALU_no_1_fwd_complex | cytoplasm | - | - | -
GALU_no_1_rvs_complex_formation | PAS_chr1-3_0122_folding -> GALU_no_1_rvs_complex | cytoplasm | - | - | -
GAPD_no_1_fwd_complex_formation | PAS_chr2-1_0437_folding -> GAPD_no_1_fwd_complex | cytoplasm | - | - | -
GAPD_no_1_rvs_complex_formation | PAS_chr2-1_0437_folding -> GAPD_no_1_rvs_complex | cytoplasm | - | - | -
GARFTi_no_1_fwd_complex_formation | PAS_chr2-1_0121_folding -> GARFTi_no_1_fwd_complex | cytoplasm | - | - | -
GF6PTA_no_1_fwd_complex_formation | PAS_chr2-1_0626_folding -> GF6PTA_no_1_fwd_complex | cytoplasm | - | - | -
GHMT2r_no_1_fwd_complex_formation | PAS_chr4_0415_folding -> GHMT2r_no_1_fwd_complex | cytoplasm | - | - | -
GHMT2r_no_1_rvs_complex_formation | PAS_chr4_0415_folding -> GHMT2r_no_1_rvs_complex | cytoplasm | - | - | -
GK1_no_1_fwd_complex_formation | PAS_chr2-2_0219_folding -> GK1_no_1_fwd_complex | cytoplasm | - | - | -
GK1_no_1_rvs_complex_formation | PAS_chr2-2_0219_folding -> GK1_no_1_rvs_complex | cytoplasm | - | - | -
GLCGSD_no_2_fwd_complex_formation | PAS_chr2-2_0437_folding -> GLCGSD_no_2_fwd_complex | cytoplasm | - | - | -
GLCP_no_1_fwd_complex_formation | PAS_chr2-1_0173_folding -> GLCP_no_1_fwd_complex | cytoplasm | - | - | -
GLCS2_no_1_fwd_complex_formation | PAS_chr4_0847_folding -> GLCS2_no_1_fwd_complex | cytoplasm | - | - | -
GLCS2_no_2_fwd_complex_formation | PAS_chr3_0781_folding -> GLCS2_no_2_fwd_complex | cytoplasm | - | - | -
GLNS_no_1_fwd_complex_formation | PAS_chr4_0785_folding -> GLNS_no_1_fwd_complex | cytoplasm | - | - | -
GLNTRS_no_1_fwd_complex_formation | PAS_chr3_0285_folding -> GLNTRS_no_1_fwd_complex | cytoplasm | - | - | -
GLPT_no_1_fwd_complex_formation | PAS_chr3_1025_folding -> GLPT_no_1_fwd_complex | cytoplasm | - | - | -
GLU5K_no_1_fwd_complex_formation | PAS_chr3_0294_folding -> GLU5K_no_1_fwd_complex | cytoplasm | - | - | -
GLUDC_no_1_fwd_complex_formation | PAS_chr3_0965_folding -> GLUDC_no_1_fwd_complex | cytoplasm | - | - | -
GLUDC_no_2_fwd_complex_formation | PAS_chr2-1_0343_folding -> GLUDC_no_2_fwd_complex | cytoplasm | - | - | -
GLUDxi_no_1_fwd_complex_formation | PAS_chr2-1_0311_folding -> GLUDxi_no_1_fwd_complex | cytoplasm | - | - | -
GLUPRT_no_1_fwd_complex_formation | PAS_chr1-1_0430_folding -> GLUPRT_no_1_fwd_complex | cytoplasm | - | - | -
GLUSx_no_1_fwd_complex_formation | PAS_chr3_1024_folding -> GLUSx_no_1_fwd_complex | cytoplasm | - | - | -
GLUTRS_no_1_fwd_complex_formation | PAS_chr1-4_0598_folding -> GLUTRS_no_1_fwd_complex | cytoplasm | - | - | -
GLYK_no_1_fwd_complex_formation | PAS_chr4_0783_folding -> GLYK_no_1_fwd_complex | cytoplasm | - | - | -
GLYOX_no_1_fwd_complex_formation | PAS_chr3_0783_folding -> GLYOX_no_1_fwd_complex | cytoplasm | - | - | -
GLYTRS_no_1_fwd_complex_formation | PAS_chr3_0376_folding -> GLYTRS_no_1_fwd_complex | cytoplasm | - | - | -
GMPS2_no_1_fwd_complex_formation | PAS_chr1-3_0191_folding -> GMPS2_no_1_fwd_complex | cytoplasm | - | - | -
GND_no_1_fwd_complex_formation | PAS_chr3_0277_folding -> GND_no_1_fwd_complex | cytoplasm | - | - | -
GPDDA1_no_1_fwd_complex_formation | PAS_chr2-2_0314_folding -> GPDDA1_no_1_fwd_complex | cytoplasm | - | - | -
GRTT_no_1_fwd_complex_formation | PAS_chr1-4_0314_folding -> GRTT_no_1_fwd_complex | cytoplasm | - | - | -
GRTT_no_2_fwd_complex_formation | PAS_chr3_1007_folding -> GRTT_no_2_fwd_complex | cytoplasm | - | - | -
GTHO_no_1_fwd_complex_formation | PAS_chr2-1_0060_folding -> GTHO_no_1_fwd_complex | cytoplasm | - | - | -
GTHPm_no_2_fwd_complex_formation | PAS_chr2-2_0382_folding -> GTHPm_no_2_fwd_complex | cytoplasm | - | - | -
GTHS_no_1_fwd_complex_formation | PAS_chr1-4_0496_folding -> GTHS_no_1_fwd_complex | cytoplasm | - | - | -
GTPCII_no_1_fwd_complex_formation | PAS_chr2-1_0736_folding -> GTPCII_no_1_fwd_complex | cytoplasm | - | - | -
GTPH1_no_2_fwd_complex_formation | PAS_chr3_1255_folding -> GTPH1_no_2_fwd_complex | cytoplasm | - | - | -
GUAD_no_1_fwd_complex_formation | PAS_chr1-4_0524_folding -> GUAD_no_1_fwd_complex | cytoplasm | - | - | -
GUAPRT_no_1_fwd_complex_formation | PAS_chr3_0887_folding -> GUAPRT_no_1_fwd_complex | cytoplasm | - | - | -
HACD10p_no_2_fwd_complex_formation | PAS_chr4_0988_folding -> HACD10p_no_2_fwd_complex | cytoplasm | - | - | -
HACD10p_no_2_rvs_complex_formation | PAS_chr4_0988_folding -> HACD10p_no_2_rvs_complex | cytoplasm | - | - | -
HACD4p_no_2_fwd_complex_formation | PAS_chr4_0988_folding -> HACD4p_no_2_fwd_complex | cytoplasm | - | - | -
HACD4p_no_2_rvs_complex_formation | PAS_chr4_0988_folding -> HACD4p_no_2_rvs_complex | cytoplasm | - | - | -
HACD5p_no_2_fwd_complex_formation | PAS_chr4_0988_folding -> HACD5p_no_2_fwd_complex | cytoplasm | - | - | -
HACD5p_no_2_rvs_complex_formation | PAS_chr4_0988_folding -> HACD5p_no_2_rvs_complex | cytoplasm | - | - | -
HACD6p_no_2_fwd_complex_formation | PAS_chr4_0988_folding -> HACD6p_no_2_fwd_complex | cytoplasm | - | - | -
HACD6p_no_2_rvs_complex_formation | PAS_chr4_0988_folding -> HACD6p_no_2_rvs_complex | cytoplasm | - | - | -
HACD7p_no_2_fwd_complex_formation | PAS_chr4_0988_folding -> HACD7p_no_2_fwd_complex | cytoplasm | - | - | -
HACD7p_no_2_rvs_complex_formation | PAS_chr4_0988_folding -> HACD7p_no_2_rvs_complex | cytoplasm | - | - | -
HACD8p_no_2_fwd_complex_formation | PAS_chr4_0988_folding -> HACD8p_no_2_fwd_complex | cytoplasm | - | - | -
HACD8p_no_2_rvs_complex_formation | PAS_chr4_0988_folding -> HACD8p_no_2_rvs_complex | cytoplasm | - | - | -
HCITSm_no_2_fwd_complex_formation | PAS_chr1-1_0313_folding -> HCITSm_no_2_fwd_complex | cytoplasm | - | - | -
HCYSMT_no_1_fwd_complex_formation | PAS_chr4_0664_folding -> HCYSMT_no_1_fwd_complex | cytoplasm | - | - | -
HCYSMT_no_2_fwd_complex_formation | PAS_chr2-1_0160_folding -> HCYSMT_no_2_fwd_complex | cytoplasm | - | - | -
HETZK_no_1_fwd_complex_formation | PAS_chr3_0648_folding -> HETZK_no_1_fwd_complex | cytoplasm | - | - | -
HETZK_no_2_fwd_complex_formation | PAS_chr3_0843_folding -> HETZK_no_2_fwd_complex | cytoplasm | - | - | -
HEX1_no_1_fwd_complex_formation | PAS_chr3_1192_folding -> HEX1_no_1_fwd_complex | cytoplasm | - | - | -
HEX1_no_2_fwd_complex_formation | PAS_chr4_0624_folding -> HEX1_no_2_fwd_complex | cytoplasm | - | - | -
HEX1_no_3_fwd_complex_formation | PAS_chr1-4_0447_folding -> HEX1_no_3_fwd_complex | cytoplasm | - | - | -
HEX1_no_4_fwd_complex_formation | PAS_chr1-4_0561_folding -> HEX1_no_4_fwd_complex | cytoplasm | - | - | -
HEX4_no_1_fwd_complex_formation | PAS_chr3_1192_folding -> HEX4_no_1_fwd_complex | cytoplasm | - | - | -
HEX4_no_2_fwd_complex_formation | PAS_chr4_0624_folding -> HEX4_no_2_fwd_complex | cytoplasm | - | - | -
HEX4_no_3_fwd_complex_formation | PAS_chr1-4_0447_folding -> HEX4_no_3_fwd_complex | cytoplasm | - | - | -
HEX4_no_4_fwd_complex_formation | PAS_chr1-4_0561_folding -> HEX4_no_4_fwd_complex | cytoplasm | - | - | -
HEX7_no_1_fwd_complex_formation | PAS_chr3_1192_folding -> HEX7_no_1_fwd_complex | cytoplasm | - | - | -
HEX7_no_2_fwd_complex_formation | PAS_chr4_0624_folding -> HEX7_no_2_fwd_complex | cytoplasm | - | - | -
HEX7_no_3_fwd_complex_formation | PAS_chr1-4_0447_folding -> HEX7_no_3_fwd_complex | cytoplasm | - | - | -
HEX7_no_4_fwd_complex_formation | PAS_chr1-4_0561_folding -> HEX7_no_4_fwd_complex | cytoplasm | - | - | -
HISTP_no_1_fwd_complex_formation | PAS_chr1-1_0397_folding -> HISTP_no_1_fwd_complex | cytoplasm | - | - | -
HKYNH_no_1_fwd_complex_formation | PAS_chr3_1194_folding -> HKYNH_no_1_fwd_complex | cytoplasm | - | - | -
HMBS_no_1_fwd_complex_formation | PAS_chr1-4_0303_folding -> HMBS_no_1_fwd_complex | cytoplasm | - | - | -
HMGCOAS_no_1_fwd_complex_formation | PAS_chr2-1_0191_folding -> HMGCOAS_no_1_fwd_complex | cytoplasm | - | - | -
HMGCOAS_no_1_rvs_complex_formation | PAS_chr2-1_0191_folding -> HMGCOAS_no_1_rvs_complex | cytoplasm | - | - | -
HPPKm_no_1_fwd_complex_formation | PAS_chr2-2_0302_folding -> HPPKm_no_1_fwd_complex | cytoplasm | - | - | -
HSDxi_no_1_fwd_complex_formation | PAS_chr1-4_0049_folding -> HSDxi_no_1_fwd_complex | cytoplasm | - | - | -
HSDyi_no_1_fwd_complex_formation | PAS_chr1-4_0049_folding -> HSDyi_no_1_fwd_complex | cytoplasm | - | - | -
HSERTA_no_1_fwd_complex_formation | PAS_chr4_0865_folding -> HSERTA_no_1_fwd_complex | cytoplasm | - | - | -
HSK_no_1_fwd_complex_formation | PAS_chr3_0899_folding -> HSK_no_1_fwd_complex | cytoplasm | - | - | -
HSTPT_no_1_fwd_complex_formation | PAS_chr2-1_0684_folding -> HSTPT_no_1_fwd_complex | cytoplasm | - | - | -
HXPRT_no_1_fwd_complex_formation | PAS_chr2-1_0681_folding -> HXPRT_no_1_fwd_complex | cytoplasm | - | - | -
HXPRT_no_2_fwd_complex_formation | PAS_chr3_0887_folding -> HXPRT_no_2_fwd_complex | cytoplasm | - | - | -
ICL_no_1_fwd_complex_formation | PAS_chr1-4_0338_folding -> ICL_no_1_fwd_complex | cytoplasm | - | - | -
GLYCLTDy_no_1_fwd_complex_formation | PAS_chr4_0593_folding -> GLYCLTDy_no_1_fwd_complex | cytoplasm | - | - | -
GLYCLTDy_no_1_rvs_complex_formation | PAS_chr4_0593_folding -> GLYCLTDy_no_1_rvs_complex | cytoplasm | - | - | -
IG3PS_no_1_fwd_complex_formation | PAS_chr4_0703_folding -> IG3PS_no_1_fwd_complex | cytoplasm | - | - | -
IGPDH_no_1_fwd_complex_formation | PAS_chr3_0788_folding -> IGPDH_no_1_fwd_complex | cytoplasm | - | - | -
IGPS_no_1_fwd_complex_formation | PAS_chr3_0962_folding -> IGPS_no_1_fwd_complex | cytoplasm | - | - | -
ILETRS_no_1_fwd_complex_formation | PAS_chr4_0709_folding -> ILETRS_no_1_fwd_complex | cytoplasm | - | - | -
IMPC_no_1_fwd_complex_formation | PAS_chr2-1_0660_folding -> IMPC_no_1_fwd_complex | cytoplasm | - | - | -
IMPC_no_1_rvs_complex_formation | PAS_chr2-1_0660_folding -> IMPC_no_1_rvs_complex | cytoplasm | - | - | -
IPDDI_no_1_fwd_complex_formation | PAS_chr1-4_0429_folding -> IPDDI_no_1_fwd_complex | cytoplasm | - | - | -
IPDDI_no_1_rvs_complex_formation | PAS_chr1-4_0429_folding -> IPDDI_no_1_rvs_complex | cytoplasm | - | - | -
IPMD_no_1_fwd_complex_formation | PAS_chr3_0039_folding -> IPMD_no_1_fwd_complex | cytoplasm | - | - | -
IPPMIa_no_1_fwd_complex_formation | PAS_chr2-1_0368_folding -> IPPMIa_no_1_fwd_complex | cytoplasm | - | - | -
IPPMIa_no_1_rvs_complex_formation | PAS_chr2-1_0368_folding -> IPPMIa_no_1_rvs_complex | cytoplasm | - | - | -
IPPMIb_no_1_fwd_complex_formation | PAS_chr2-1_0368_folding -> IPPMIb_no_1_fwd_complex | cytoplasm | - | - | -
IPPMIb_no_1_rvs_complex_formation | PAS_chr2-1_0368_folding -> IPPMIb_no_1_rvs_complex | cytoplasm | - | - | -
IPPS_no_1_fwd_complex_formation | PAS_chr2-1_0415_folding -> IPPS_no_1_fwd_complex | cytoplasm | - | - | -
KYN_no_1_fwd_complex_formation | PAS_chr3_1194_folding -> KYN_no_1_fwd_complex | cytoplasm | - | - | -
LEUTRS_no_1_fwd_complex_formation | PAS_chr4_0393_folding -> LEUTRS_no_1_fwd_complex | cytoplasm | - | - | -
LEUTRSm_no_1_fwd_complex_formation | PAS_chr1-4_0534_folding -> LEUTRSm_no_1_fwd_complex | cytoplasm | - | - | -
LNSTLS_no_1_fwd_complex_formation | PAS_chr2-1_0391_folding -> LNSTLS_no_1_fwd_complex | cytoplasm | - | - | -
LYSTRS_no_1_fwd_complex_formation | PAS_chr3_0949_folding -> LYSTRS_no_1_fwd_complex | cytoplasm | - | - | -
MALS_no_1_fwd_complex_formation | PAS_chr4_0191_folding -> MALS_no_1_fwd_complex | cytoplasm | - | - | -
MALSp_no_1_fwd_complex_formation | PAS_chr4_0191_folding -> MALSp_no_1_fwd_complex | cytoplasm | - | - | -
MALtm_no_1_fwd_complex_formation | PAS_chr1-1_0402_folding -> MALtm_no_1_fwd_complex | cytoplasm | - | - | -
MAN1PT_no_1_fwd_complex_formation | PAS_chr2-1_0093_folding -> MAN1PT_no_1_fwd_complex | cytoplasm | - | - | -
MAN1PT_no_2_fwd_complex_formation | PAS_chr3_0870_folding -> MAN1PT_no_2_fwd_complex | cytoplasm | - | - | -
MAN6PI_no_1_fwd_complex_formation | PAS_chr3_1115_folding -> MAN6PI_no_1_fwd_complex | cytoplasm | - | - | -
MAN6PI_no_1_rvs_complex_formation | PAS_chr3_1115_folding -> MAN6PI_no_1_rvs_complex | cytoplasm | - | - | -
MCOATAm_no_4_fwd_complex_formation | PAS_chr2-1_0224_folding -> MCOATAm_no_4_fwd_complex | cytoplasm | - | - | -
MCOATAm_no_4_rvs_complex_formation | PAS_chr2-1_0224_folding -> MCOATAm_no_4_rvs_complex | cytoplasm | - | - | -
MDH_no_1_fwd_complex_formation | PAS_chr4_0815_folding -> MDH_no_1_fwd_complex | cytoplasm | - | - | -
MDH_no_1_rvs_complex_formation | PAS_chr4_0815_folding -> MDH_no_1_rvs_complex | cytoplasm | - | - | -
MDHp_no_1_fwd_complex_formation | PAS_chr4_0815_folding -> MDHp_no_1_fwd_complex | cytoplasm | - | - | -
MDHp_no_1_rvs_complex_formation | PAS_chr4_0815_folding -> MDHp_no_1_rvs_complex | cytoplasm | - | - | -
MDRPD_no_1_fwd_complex_formation | PAS_chr4_0280_folding -> MDRPD_no_1_fwd_complex | cytoplasm | - | - | -
METAT_no_1_fwd_complex_formation | PAS_chr3_0876_folding -> METAT_no_1_fwd_complex | cytoplasm | - | - | -
METS_no_1_fwd_complex_formation | PAS_chr2-1_0160_folding -> METS_no_1_fwd_complex | cytoplasm | - | - | -
METS_no_2_fwd_complex_formation | PAS_chr4_0664_folding -> METS_no_2_fwd_complex | cytoplasm | - | - | -
METTRS_no_1_fwd_complex_formation | PAS_chr2-1_0346_folding -> METTRS_no_1_fwd_complex | cytoplasm | - | - | -
MEVK1_no_1_fwd_complex_formation | PAS_chr1-3_0187_folding -> MEVK1_no_1_fwd_complex | cytoplasm | - | - | -
MI1PP_no_1_fwd_complex_formation | PAS_chr4_0730_folding -> MI1PP_no_1_fwd_complex | cytoplasm | - | - | -
MTHFR3_no_1_fwd_complex_formation | PAS_chr2-2_0145_folding -> MTHFR3_no_1_fwd_complex | cytoplasm | - | - | -
MTHFR3_no_2_fwd_complex_formation | PAS_chr2-2_0182_folding -> MTHFR3_no_2_fwd_complex | cytoplasm | - | - | -
MTRI_no_1_fwd_complex_formation | PAS_chr1-4_0545_folding -> MTRI_no_1_fwd_complex | cytoplasm | - | - | -
MTRI_no_1_rvs_complex_formation | PAS_chr1-4_0545_folding -> MTRI_no_1_rvs_complex | cytoplasm | - | - | -
NADK_no_1_fwd_complex_formation | PAS_chr4_0912_folding -> NADK_no_1_fwd_complex | cytoplasm | - | - | -
NADKm_no_2_fwd_complex_formation | PAS_chr4_0912_folding -> NADKm_no_2_fwd_complex | cytoplasm | - | - | -
NADS1_no_1_fwd_complex_formation | PAS_chr4_0233_folding -> NADS1_no_1_fwd_complex | cytoplasm | - | - | -
NAPRT_no_1_fwd_complex_formation | PAS_chr2-1_0221_folding -> NAPRT_no_1_fwd_complex | cytoplasm | - | - | -
NAPRTm_no_1_fwd_complex_formation | PAS_chr2-1_0221_folding -> NAPRTm_no_1_fwd_complex | cytoplasm | - | - | -
NDPK1_no_1_fwd_complex_formation | PAS_chr2-2_0059_folding -> NDPK1_no_1_fwd_complex | cytoplasm | - | - | -
NDPK1_no_1_rvs_complex_formation | PAS_chr2-2_0059_folding -> NDPK1_no_1_rvs_complex | cytoplasm | - | - | -
NDPK1_no_2_fwd_complex_formation | PAS_chr2-1_0769_folding -> NDPK1_no_2_fwd_complex | cytoplasm | - | - | -
NDPK1_no_2_rvs_complex_formation | PAS_chr2-1_0769_folding -> NDPK1_no_2_rvs_complex | cytoplasm | - | - | -
NDPK2_no_1_fwd_complex_formation | PAS_chr2-2_0059_folding -> NDPK2_no_1_fwd_complex | cytoplasm | - | - | -
NDPK2_no_1_rvs_complex_formation | PAS_chr2-2_0059_folding -> NDPK2_no_1_rvs_complex | cytoplasm | - | - | -
NDPK3_no_1_fwd_complex_formation | PAS_chr2-2_0059_folding -> NDPK3_no_1_fwd_complex | cytoplasm | - | - | -
NDPK3_no_1_rvs_complex_formation | PAS_chr2-2_0059_folding -> NDPK3_no_1_rvs_complex | cytoplasm | - | - | -
NDPK4_no_1_fwd_complex_formation | PAS_chr2-2_0059_folding -> NDPK4_no_1_fwd_complex | cytoplasm | - | - | -
NDPK4_no_1_rvs_complex_formation | PAS_chr2-2_0059_folding -> NDPK4_no_1_rvs_complex | cytoplasm | - | - | -
NDPK5_no_1_fwd_complex_formation | PAS_chr2-2_0059_folding -> NDPK5_no_1_fwd_complex | cytoplasm | - | - | -
NDPK5_no_1_rvs_complex_formation | PAS_chr2-2_0059_folding -> NDPK5_no_1_rvs_complex | cytoplasm | - | - | -
NDPK5_no_2_fwd_complex_formation | PAS_chr2-1_0769_folding -> NDPK5_no_2_fwd_complex | cytoplasm | - | - | -
NDPK5_no_2_rvs_complex_formation | PAS_chr2-1_0769_folding -> NDPK5_no_2_rvs_complex | cytoplasm | - | - | -
NDPK6_no_1_fwd_complex_formation | PAS_chr2-2_0059_folding -> NDPK6_no_1_fwd_complex | cytoplasm | - | - | -
NDPK6_no_1_rvs_complex_formation | PAS_chr2-2_0059_folding -> NDPK6_no_1_rvs_complex | cytoplasm | - | - | -
NDPK7_no_1_fwd_complex_formation | PAS_chr2-2_0059_folding -> NDPK7_no_1_fwd_complex | cytoplasm | - | - | -
NDPK7_no_1_rvs_complex_formation | PAS_chr2-2_0059_folding -> NDPK7_no_1_rvs_complex | cytoplasm | - | - | -
NDPK8_no_1_fwd_complex_formation | PAS_chr2-2_0059_folding -> NDPK8_no_1_fwd_complex | cytoplasm | - | - | -
NDPK8_no_1_rvs_complex_formation | PAS_chr2-2_0059_folding -> NDPK8_no_1_rvs_complex | cytoplasm | - | - | -
NMNAT_no_1_fwd_complex_formation | PAS_chr1-4_0181_folding -> NMNAT_no_1_fwd_complex | cytoplasm | - | - | -
NMNATm_no_1_fwd_complex_formation | PAS_chr1-4_0181_folding -> NMNATm_no_1_fwd_complex | cytoplasm | - | - | -
NNAMr_no_1_fwd_complex_formation | PAS_chr3_0361_folding -> NNAMr_no_1_fwd_complex | cytoplasm | - | - | -
NNAMr_no_1_rvs_complex_formation | PAS_chr3_0361_folding -> NNAMr_no_1_rvs_complex | cytoplasm | - | - | -
NNAMrm_no_1_fwd_complex_formation | PAS_chr3_0361_folding -> NNAMrm_no_1_fwd_complex | cytoplasm | - | - | -
NNAMrm_no_1_rvs_complex_formation | PAS_chr3_0361_folding -> NNAMrm_no_1_rvs_complex | cytoplasm | - | - | -
NNAT_no_1_fwd_complex_formation | PAS_chr1-4_0181_folding -> NNAT_no_1_fwd_complex | cytoplasm | - | - | -
NNATm_no_1_fwd_complex_formation | PAS_chr1-4_0181_folding -> NNATm_no_1_fwd_complex | cytoplasm | - | - | -
NNDPR_no_1_fwd_complex_formation | PAS_chr3_0915_folding -> NNDPR_no_1_fwd_complex | cytoplasm | - | - | -
NTD4_no_1_fwd_complex_formation | PAS_chr1-3_0130_folding -> NTD4_no_1_fwd_complex | cytoplasm | - | - | -
NTRLASE_no_1_fwd_complex_formation | PAS_chr2-1_0037_folding -> NTRLASE_no_1_fwd_complex | cytoplasm | - | - | -
NTRLASE_no_2_fwd_complex_formation | PAS_chr2-2_0070_folding -> NTRLASE_no_2_fwd_complex | cytoplasm | - | - | -
NTRLASE_no_3_fwd_complex_formation | PAS_chr3_0743_folding -> NTRLASE_no_3_fwd_complex | cytoplasm | - | - | -
OMPDC_no_1_fwd_complex_formation | PAS_chr3_0381_folding -> OMPDC_no_1_fwd_complex | cytoplasm | - | - | -
ORNDC_no_1_fwd_complex_formation | PAS_chr3_0417_folding -> ORNDC_no_1_fwd_complex | cytoplasm | - | - | -
ORNTA_no_1_fwd_complex_formation | PAS_chr3_0410_folding -> ORNTA_no_1_fwd_complex | cytoplasm | - | - | -
ORPT_no_1_fwd_complex_formation | PAS_chr3_1197_folding -> ORPT_no_1_fwd_complex | cytoplasm | - | - | -
ORPT_no_1_rvs_complex_formation | PAS_chr3_1197_folding -> ORPT_no_1_rvs_complex | cytoplasm | - | - | -
PANTS_no_1_fwd_complex_formation | PAS_chr1-4_0198_folding -> PANTS_no_1_fwd_complex | cytoplasm | - | - | -
PC_no_1_fwd_complex_formation | PAS_chr2-2_0024_folding -> PC_no_1_fwd_complex | cytoplasm | - | - | -
PETHCT_no_1_fwd_complex_formation | PAS_chr4_0408_folding -> PETHCT_no_1_fwd_complex | cytoplasm | - | - | -
PFK_no_1_fwd_complex_formation | PAS_chr1-4_0047_folding + PAS_chr2-1_0402_folding -> PFK_no_1_fwd_complex | cytoplasm | - | - | -
PFK26_no_1_fwd_complex_formation | PAS_chr2-1_0870_folding -> PFK26_no_1_fwd_complex | cytoplasm | - | - | -
PFK26_no_2_fwd_complex_formation | PAS_chr2-2_0060_folding -> PFK26_no_2_fwd_complex | cytoplasm | - | - | -
PFK26_no_3_fwd_complex_formation | PAS_chr4_0266_folding -> PFK26_no_3_fwd_complex | cytoplasm | - | - | -
PGCD_no_1_fwd_complex_formation | PAS_chr2-1_0657_folding -> PGCD_no_1_fwd_complex | cytoplasm | - | - | -
PGI_no_1_fwd_complex_formation | PAS_chr3_0456_folding -> PGI_no_1_fwd_complex | cytoplasm | - | - | -
PGI_no_1_rvs_complex_formation | PAS_chr3_0456_folding -> PGI_no_1_rvs_complex | cytoplasm | - | - | -
PGK_no_1_fwd_complex_formation | PAS_chr1-4_0292_folding -> PGK_no_1_fwd_complex | cytoplasm | - | - | -
PGK_no_1_rvs_complex_formation | PAS_chr1-4_0292_folding -> PGK_no_1_rvs_complex | cytoplasm | - | - | -
PGL_no_2_fwd_complex_formation | PAS_chr3_1126_folding -> PGL_no_2_fwd_complex | cytoplasm | - | - | -
PGM_no_1_fwd_complex_formation | PAS_chr3_0826_folding -> PGM_no_1_fwd_complex | cytoplasm | - | - | -
PGM_no_1_rvs_complex_formation | PAS_chr3_0826_folding -> PGM_no_1_rvs_complex | cytoplasm | - | - | -
PGM_no_2_fwd_complex_formation | PAS_chr1-1_0427_folding -> PGM_no_2_fwd_complex | cytoplasm | - | - | -
PGM_no_2_rvs_complex_formation | PAS_chr1-1_0427_folding -> PGM_no_2_rvs_complex | cytoplasm | - | - | -
PGM_no_3_fwd_complex_formation | PAS_chr2-2_0177_folding -> PGM_no_3_fwd_complex | cytoplasm | - | - | -
PGM_no_3_rvs_complex_formation | PAS_chr2-2_0177_folding -> PGM_no_3_rvs_complex | cytoplasm | - | - | -
PGM_no_4_fwd_complex_formation | PAS_chr3_0693_folding -> PGM_no_4_fwd_complex | cytoplasm | - | - | -
PGM_no_4_rvs_complex_formation | PAS_chr3_0693_folding -> PGM_no_4_rvs_complex | cytoplasm | - | - | -
PGMT_no_1_fwd_complex_formation | PAS_chr1-4_0264_folding -> PGMT_no_1_fwd_complex | cytoplasm | - | - | -
PGMT_no_1_rvs_complex_formation | PAS_chr1-4_0264_folding -> PGMT_no_1_rvs_complex | cytoplasm | - | - | -
PGMT_no_2_fwd_complex_formation | PAS_chr2-1_0771_folding -> PGMT_no_2_fwd_complex | cytoplasm | - | - | -
PGMT_no_2_rvs_complex_formation | PAS_chr2-1_0771_folding -> PGMT_no_2_rvs_complex | cytoplasm | - | - | -
PHETA1_no_1_fwd_complex_formation | PAS_chr1-4_0608_folding -> PHETA1_no_1_fwd_complex | cytoplasm | - | - | -
PHETA1_no_1_rvs_complex_formation | PAS_chr1-4_0608_folding -> PHETA1_no_1_rvs_complex | cytoplasm | - | - | -
PHETA1_no_2_fwd_complex_formation | PAS_chr4_0147_folding -> PHETA1_no_2_fwd_complex | cytoplasm | - | - | -
PHETA1_no_2_rvs_complex_formation | PAS_chr4_0147_folding -> PHETA1_no_2_rvs_complex | cytoplasm | - | - | -
PHETRS_no_1_fwd_complex_formation | PAS_chr3_0144_folding + PAS_chr4_0276_folding -> PHETRS_no_1_fwd_complex | cytoplasm | - | - | -
PI45BPP_PP_no_1_fwd_complex_formation | PAS_chr4_0700_folding -> PI45BPP_PP_no_1_fwd_complex | cytoplasm | - | - | -
PI45BP5P_no_2_fwd_complex_formation | PAS_chr2-1_0424_folding -> PI45BP5P_no_2_fwd_complex | cytoplasm | - | - | -
PI45BP5P_no_3_fwd_complex_formation | PAS_chr2-1_0178_folding -> PI45BP5P_no_3_fwd_complex | cytoplasm | - | - | -
PIN3K_PP_no_1_fwd_complex_formation | PAS_chr2-1_0557_folding -> PIN3K_PP_no_1_fwd_complex | cytoplasm | - | - | -
PIN3K_PP_no_2_fwd_complex_formation | PAS_chr4_0478_folding -> PIN3K_PP_no_2_fwd_complex | cytoplasm | - | - | -
PMANM_no_1_fwd_complex_formation | PAS_chr2-2_0053_folding -> PMANM_no_1_fwd_complex | cytoplasm | - | - | -
PMANM_no_1_rvs_complex_formation | PAS_chr2-2_0053_folding -> PMANM_no_1_rvs_complex | cytoplasm | - | - | -
PMDPHT_no_1_fwd_complex_formation | PAS_chr4_0137_folding -> PMDPHT_no_1_fwd_complex | cytoplasm | - | - | -
PMEVK_no_1_fwd_complex_formation | PAS_chr2-2_0318_folding -> PMEVK_no_1_fwd_complex | cytoplasm | - | - | -
PMPK_no_1_fwd_complex_formation | PAS_chr1-4_0141_folding -> PMPK_no_1_fwd_complex | cytoplasm | - | - | -
PMPK_no_2_fwd_complex_formation | PAS_chr3_0842_folding -> PMPK_no_2_fwd_complex | cytoplasm | - | - | -
PNTK_no_1_fwd_complex_formation | PAS_chr1-1_0324_folding -> PNTK_no_1_fwd_complex | cytoplasm | - | - | -
PPA_no_1_fwd_complex_formation | PAS_chr1-3_0028_folding -> PPA_no_1_fwd_complex | cytoplasm | - | - | -
PPA_no_3_fwd_complex_formation | PAS_chr2-1_0101_folding -> PPA_no_3_fwd_complex | cytoplasm | - | - | -
PPBNGS_no_1_fwd_complex_formation | PAS_chr4_0418_folding -> PPBNGS_no_1_fwd_complex | cytoplasm | - | - | -
PPCDC_no_1_fwd_complex_formation | PAS_chr2-1_0871_folding -> PPCDC_no_1_fwd_complex | cytoplasm | - | - | -
PPCDC_no_2_fwd_complex_formation | PAS_chr3_1031_folding -> PPCDC_no_2_fwd_complex | cytoplasm | - | - | -
PPM_no_1_fwd_complex_formation | PAS_chr1-4_0264_folding -> PPM_no_1_fwd_complex | cytoplasm | - | - | -
PPM_no_1_rvs_complex_formation | PAS_chr1-4_0264_folding -> PPM_no_1_rvs_complex | cytoplasm | - | - | -
PPND2_no_1_fwd_complex_formation | PAS_chr2-2_0317_folding -> PPND2_no_1_fwd_complex | cytoplasm | - | - | -
PPNDH_no_1_fwd_complex_formation | PAS_chr4_0437_folding -> PPNDH_no_1_fwd_complex | cytoplasm | - | - | -
PRAGSr_no_1_fwd_complex_formation | PAS_chr3_0770_folding -> PRAGSr_no_1_fwd_complex | cytoplasm | - | - | -
PRAGSr_no_1_rvs_complex_formation | PAS_chr3_0770_folding -> PRAGSr_no_1_rvs_complex | cytoplasm | - | - | -
PRAIi_no_1_fwd_complex_formation | PAS_chr1-3_0029_folding -> PRAIi_no_1_fwd_complex | cytoplasm | - | - | -
PRAIS_no_1_fwd_complex_formation | PAS_chr2-1_0121_folding -> PRAIS_no_1_fwd_complex | cytoplasm | - | - | -
PRAIS_no_2_fwd_complex_formation | PAS_chr3_0770_folding -> PRAIS_no_2_fwd_complex | cytoplasm | - | - | -
PRAMPC_no_1_fwd_complex_formation | PAS_chr1-4_0160_folding -> PRAMPC_no_1_fwd_complex | cytoplasm | - | - | -
PRASCS_no_1_fwd_complex_formation | PAS_chr1-4_0450_folding -> PRASCS_no_1_fwd_complex | cytoplasm | - | - | -
PRASCS_no_1_rvs_complex_formation | PAS_chr1-4_0450_folding -> PRASCS_no_1_rvs_complex | cytoplasm | - | - | -
PRATPP_no_1_fwd_complex_formation | PAS_chr1-4_0160_folding -> PRATPP_no_1_fwd_complex | cytoplasm | - | - | -
PRFGS_no_1_fwd_complex_formation | PAS_chr1-4_0551_folding -> PRFGS_no_1_fwd_complex | cytoplasm | - | - | -
PRMICIi_no_1_fwd_complex_formation | PAS_chr4_0343_folding -> PRMICIi_no_1_fwd_complex | cytoplasm | - | - | -
PRPPS_no_1_fwd_complex_formation | PAS_chr2-2_0174_folding -> PRPPS_no_1_fwd_complex | cytoplasm | - | - | -
PRPPS_no_1_rvs_complex_formation | PAS_chr2-2_0174_folding -> PRPPS_no_1_rvs_complex | cytoplasm | - | - | -
PRPPS_no_2_fwd_complex_formation | PAS_chr3_0062_folding -> PRPPS_no_2_fwd_complex | cytoplasm | - | - | -
PRPPS_no_2_rvs_complex_formation | PAS_chr3_0062_folding -> PRPPS_no_2_rvs_complex | cytoplasm | - | - | -
PRPPS_no_3_fwd_complex_formation | PAS_chr1-1_0436_folding -> PRPPS_no_3_fwd_complex | cytoplasm | - | - | -
PRPPS_no_3_rvs_complex_formation | PAS_chr1-1_0436_folding -> PRPPS_no_3_rvs_complex | cytoplasm | - | - | -
PSCVTi_no_1_fwd_complex_formation | PAS_chr3_0506_folding -> PSCVTi_no_1_fwd_complex | cytoplasm | - | - | -
PSERT_no_1_fwd_complex_formation | PAS_chr3_0566_folding -> PSERT_no_1_fwd_complex | cytoplasm | - | - | -
PSP_L_no_1_fwd_complex_formation | PAS_chr4_0285_folding -> PSP_L_no_1_fwd_complex | cytoplasm | - | - | -
PTPATi_no_1_fwd_complex_formation | PAS_chr4_0023_folding -> PTPATi_no_1_fwd_complex | cytoplasm | - | - | -
PYK_no_1_fwd_complex_formation | PAS_chr2-1_0769_folding -> PYK_no_1_fwd_complex | cytoplasm | - | - | -
PYRDC_no_1_fwd_complex_formation | PAS_chr3_0188_folding -> PYRDC_no_1_fwd_complex | cytoplasm | - | - | -
PYRDC_no_2_fwd_complex_formation | PAS_chr1-1_0394_folding -> PYRDC_no_2_fwd_complex | cytoplasm | - | - | -
RBFK_no_1_fwd_complex_formation | PAS_chr4_0996_folding -> RBFK_no_1_fwd_complex | cytoplasm | - | - | -
RBFSa_no_1_fwd_complex_formation | PAS_chr4_0081_folding -> RBFSa_no_1_fwd_complex | cytoplasm | - | - | -
RBFSa_no_2_fwd_complex_formation | PAS_chr3_1037_folding -> RBFSa_no_2_fwd_complex | cytoplasm | - | - | -
RBFSb_no_1_fwd_complex_formation | PAS_chr4_0081_folding -> RBFSb_no_1_fwd_complex | cytoplasm | - | - | -
RBK_no_1_fwd_complex_formation | PAS_chr3_0604_folding -> RBK_no_1_fwd_complex | cytoplasm | - | - | -
RNDR1_no_2_fwd_complex_formation | PAS_chr2-1_0209_folding -> RNDR1_no_2_fwd_complex | cytoplasm | - | - | -
RNDR2_no_2_fwd_complex_formation | PAS_chr2-1_0209_folding -> RNDR2_no_2_fwd_complex | cytoplasm | - | - | -
RPI_no_1_fwd_complex_formation | PAS_chr4_0212_folding -> RPI_no_1_fwd_complex | cytoplasm | - | - | -
RPI_no_1_rvs_complex_formation | PAS_chr4_0212_folding -> RPI_no_1_rvs_complex | cytoplasm | - | - | -
SACCD1_no_1_fwd_complex_formation | PAS_chr3_0528_folding -> SACCD1_no_1_fwd_complex | cytoplasm | - | - | -
SACCD1_no_1_rvs_complex_formation | PAS_chr3_0528_folding -> SACCD1_no_1_rvs_complex | cytoplasm | - | - | -
SADT_no_1_fwd_complex_formation | PAS_chr1-4_0253_folding -> SADT_no_1_fwd_complex | cytoplasm | - | - | -
SERD_L_no_2_fwd_complex_formation | PAS_chr2-2_0408_folding -> SERD_L_no_2_fwd_complex | cytoplasm | - | - | -
SERTRS_no_2_fwd_complex_formation | PAS_chr1-4_0463_folding -> SERTRS_no_2_fwd_complex | cytoplasm | - | - | -
SFGTH_no_1_fwd_complex_formation | PAS_chr3_0867_folding -> SFGTH_no_1_fwd_complex | cytoplasm | - | - | -
SFGTH_no_1_rvs_complex_formation | PAS_chr3_0867_folding -> SFGTH_no_1_rvs_complex | cytoplasm | - | - | -
SHCHF_no_1_fwd_complex_formation | PAS_chr1-4_0222_folding -> SHCHF_no_1_fwd_complex | cytoplasm | - | - | -
SHK3D_no_1_fwd_complex_formation | PAS_chr3_0506_folding -> SHK3D_no_1_fwd_complex | cytoplasm | - | - | -
SHKK_no_1_fwd_complex_formation | PAS_chr3_0506_folding -> SHKK_no_1_fwd_complex | cytoplasm | - | - | -
SLCBK1_no_1_fwd_complex_formation | PAS_chr3_0399_folding -> SLCBK1_no_1_fwd_complex | cytoplasm | - | - | -
SLCBK2_no_1_fwd_complex_formation | PAS_chr3_0399_folding -> SLCBK2_no_1_fwd_complex | cytoplasm | - | - | -
SPMS_no_1_fwd_complex_formation | PAS_chr2-1_0885_folding -> SPMS_no_1_fwd_complex | cytoplasm | - | - | -
SPMS_no_2_fwd_complex_formation | PAS_chr4_0648_folding -> SPMS_no_2_fwd_complex | cytoplasm | - | - | -
SPRMS_no_1_fwd_complex_formation | PAS_chr2-1_0885_folding -> SPRMS_no_1_fwd_complex | cytoplasm | - | - | -
SPRMS_no_2_fwd_complex_formation | PAS_chr4_0648_folding -> SPRMS_no_2_fwd_complex | cytoplasm | - | - | -
SULR_no_1_fwd_complex_formation | PAS_chr4_0369_folding -> SULR_no_1_fwd_complex | cytoplasm | - | - | -
SULR_no_1_rvs_complex_formation | PAS_chr4_0369_folding -> SULR_no_1_rvs_complex | cytoplasm | - | - | -
SULR_no_2_fwd_complex_formation | PAS_chr3_1084_folding -> SULR_no_2_fwd_complex | cytoplasm | - | - | -
SULR_no_2_rvs_complex_formation | PAS_chr3_1084_folding -> SULR_no_2_rvs_complex | cytoplasm | - | - | -
TALA_no_1_fwd_complex_formation | PAS_chr2-2_0337_folding -> TALA_no_1_fwd_complex | cytoplasm | - | - | -
TALA_no_1_rvs_complex_formation | PAS_chr2-2_0337_folding -> TALA_no_1_rvs_complex | cytoplasm | - | - | -
TAUDO_no_1_fwd_complex_formation | PAS_chr2-1_0014_folding -> TAUDO_no_1_fwd_complex | cytoplasm | - | - | -
TAUDO_no_2_fwd_complex_formation | PAS_chr2-1_0198_folding -> TAUDO_no_2_fwd_complex | cytoplasm | - | - | -
THFGLUS_no_1_fwd_complex_formation | PAS_chr1-4_0009_folding -> THFGLUS_no_1_fwd_complex | cytoplasm | - | - | -
THFGLUS_no_1_rvs_complex_formation | PAS_chr1-4_0009_folding -> THFGLUS_no_1_rvs_complex | cytoplasm | - | - | -
THFGLUS_no_2_fwd_complex_formation | PAS_chr4_0196_folding -> THFGLUS_no_2_fwd_complex | cytoplasm | - | - | -
THFGLUS_no_2_rvs_complex_formation | PAS_chr4_0196_folding -> THFGLUS_no_2_rvs_complex | cytoplasm | - | - | -
THRAi_no_1_fwd_complex_formation | PAS_chr4_0112_folding -> THRAi_no_1_fwd_complex | cytoplasm | - | - | -
THRD_L_no_2_fwd_complex_formation | PAS_chr2-2_0408_folding -> THRD_L_no_2_fwd_complex | cytoplasm | - | - | -
THRS_no_1_fwd_complex_formation | PAS_chr2-1_0269_folding -> THRS_no_1_fwd_complex | cytoplasm | - | - | -
THRTRS_no_1_fwd_complex_formation | PAS_chr2-2_0238_folding -> THRTRS_no_1_fwd_complex | cytoplasm | - | - | -
TKT1_no_1_fwd_complex_formation | PAS_chr1-4_0150_folding -> TKT1_no_1_fwd_complex | cytoplasm | - | - | -
TKT1_no_1_rvs_complex_formation | PAS_chr1-4_0150_folding -> TKT1_no_1_rvs_complex | cytoplasm | - | - | -
TKT1_no_2_fwd_complex_formation | PAS_chr3_0834_folding -> TKT1_no_2_fwd_complex | cytoplasm | - | - | -
TKT1_no_2_rvs_complex_formation | PAS_chr3_0834_folding -> TKT1_no_2_rvs_complex | cytoplasm | - | - | -
TKT1_no_3_fwd_complex_formation | PAS_chr3_0832_folding -> TKT1_no_3_fwd_complex | cytoplasm | - | - | -
TKT1_no_3_rvs_complex_formation | PAS_chr3_0832_folding -> TKT1_no_3_rvs_complex | cytoplasm | - | - | -
TKT2_no_1_fwd_complex_formation | PAS_chr1-4_0150_folding -> TKT2_no_1_fwd_complex | cytoplasm | - | - | -
TKT2_no_1_rvs_complex_formation | PAS_chr1-4_0150_folding -> TKT2_no_1_rvs_complex | cytoplasm | - | - | -
TKT2_no_2_fwd_complex_formation | PAS_chr3_0834_folding -> TKT2_no_2_fwd_complex | cytoplasm | - | - | -
TKT2_no_2_rvs_complex_formation | PAS_chr3_0834_folding -> TKT2_no_2_rvs_complex | cytoplasm | - | - | -
TKT2_no_3_fwd_complex_formation | PAS_chr3_0832_folding -> TKT2_no_3_fwd_complex | cytoplasm | - | - | -
TKT2_no_3_rvs_complex_formation | PAS_chr3_0832_folding -> TKT2_no_3_rvs_complex | cytoplasm | - | - | -
TMDPK_no_1_fwd_complex_formation | PAS_chr3_0052_folding -> TMDPK_no_1_fwd_complex | cytoplasm | - | - | -
TMDS_no_1_fwd_complex_formation | PAS_chr3_0996_folding -> TMDS_no_1_fwd_complex | cytoplasm | - | - | -
TMPPP_no_1_fwd_complex_formation | PAS_chr4_0065_folding -> TMPPP_no_1_fwd_complex | cytoplasm | - | - | -
TMPPP_no_2_fwd_complex_formation | PAS_chr3_0843_folding -> TMPPP_no_2_fwd_complex | cytoplasm | - | - | -
TPI_no_1_fwd_complex_formation | PAS_chr3_0951_folding -> TPI_no_1_fwd_complex | cytoplasm | - | - | -
TPI_no_1_rvs_complex_formation | PAS_chr3_0951_folding -> TPI_no_1_rvs_complex | cytoplasm | - | - | -
TRDR_no_1_fwd_complex_formation | PAS_chr2-2_0480_folding -> TRDR_no_1_fwd_complex | cytoplasm | - | - | -
TREH_no_1_fwd_complex_formation | PAS_chr4_0816_folding -> TREH_no_1_fwd_complex | cytoplasm | - | - | -
TRPO2_no_1_fwd_complex_formation | PAS_chr1-4_0083_folding -> TRPO2_no_1_fwd_complex | cytoplasm | - | - | -
TRPS1_no_1_fwd_complex_formation | PAS_chr3_0634_folding -> TRPS1_no_1_fwd_complex | cytoplasm | - | - | -
TRPS1_no_2_fwd_complex_formation | PAS_chr2-1_0679_folding -> TRPS1_no_2_fwd_complex | cytoplasm | - | - | -
TRPTRS_no_1_fwd_complex_formation | PAS_chr3_0165_folding -> TRPTRS_no_1_fwd_complex | cytoplasm | - | - | -
TYRTAi_no_1_fwd_complex_formation | PAS_chr1-4_0608_folding -> TYRTAi_no_1_fwd_complex | cytoplasm | - | - | -
TYRTAi_no_2_fwd_complex_formation | PAS_chr4_0147_folding -> TYRTAi_no_2_fwd_complex | cytoplasm | - | - | -
TYRTAi_no_3_fwd_complex_formation | PAS_chr4_0974_folding -> TYRTAi_no_3_fwd_complex | cytoplasm | - | - | -
TYRTRS_no_1_fwd_complex_formation | PAS_chr4_0522_folding -> TYRTRS_no_1_fwd_complex | cytoplasm | - | - | -
UDPACGLP_no_1_fwd_complex_formation | PAS_chr3_0676_folding -> UDPACGLP_no_1_fwd_complex | cytoplasm | - | - | -
UDPACGLP_no_1_rvs_complex_formation | PAS_chr3_0676_folding -> UDPACGLP_no_1_rvs_complex | cytoplasm | - | - | -
UGLYCHr_no_1_fwd_complex_formation | PAS_chr2-1_0292_folding -> UGLYCHr_no_1_fwd_complex | cytoplasm | - | - | -
UGLYCHr_no_1_rvs_complex_formation | PAS_chr2-1_0292_folding -> UGLYCHr_no_1_rvs_complex | cytoplasm | - | - | -
UMPK_no_1_fwd_complex_formation | PAS_chr2-1_0543_folding -> UMPK_no_1_fwd_complex | cytoplasm | - | - | -
UMPK_no_1_rvs_complex_formation | PAS_chr2-1_0543_folding -> UMPK_no_1_rvs_complex | cytoplasm | - | - | -
UNK3_no_1_fwd_complex_formation | PAS_chr1-4_0608_folding -> UNK3_no_1_fwd_complex | cytoplasm | - | - | -
UNK3_no_2_fwd_complex_formation | PAS_chr4_0147_folding -> UNK3_no_2_fwd_complex | cytoplasm | - | - | -
UPP3MT_no_1_fwd_complex_formation | PAS_chr1-3_0078_folding -> UPP3MT_no_1_fwd_complex | cytoplasm | - | - | -
UPP3S_no_1_fwd_complex_formation | PAS_chr2-1_0533_folding -> UPP3S_no_1_fwd_complex | cytoplasm | - | - | -
UPPDC1_no_1_fwd_complex_formation | PAS_chr3_0954_folding -> UPPDC1_no_1_fwd_complex | cytoplasm | - | - | -
UREASE_no_1_fwd_complex_formation | PAS_chr4_0173_folding -> UREASE_no_1_fwd_complex | cytoplasm | - | - | -
UREASE_no_1_rvs_complex_formation | PAS_chr4_0173_folding -> UREASE_no_1_rvs_complex | cytoplasm | - | - | -
URIDK2r_no_1_fwd_complex_formation | PAS_chr3_0262_folding -> URIDK2r_no_1_fwd_complex | cytoplasm | - | - | -
URIDK2r_no_1_rvs_complex_formation | PAS_chr3_0262_folding -> URIDK2r_no_1_rvs_complex | cytoplasm | - | - | -